Pseudomonas putida KT2440 (matthiaskoenig/cy3sbml): Aminosugar Metabolism
Organism: Pseudomonas putida KT2440
5 reactions and 4 genes.

reaction | equation | compartment | EC | gene rule | PMID
G1PACT: Glucosamine-1-phosphate N-acetyltransferase | Acetyl-CoA + D-Glucosamine 1-phosphate -> N-Acetyl-D-glucosamine 1-phosphate + CoA + H+ | cytosol | 2.3.1.157, 2.3.1.4 | glmU [PP_5411] | -
UAGDP: UDP-N-acetylglucosamine diphosphorylase | N-Acetyl-D-glucosamine 1-phosphate + H+ + UTP -> Diphosphate + UDP-N-acetyl-D-glucosamine | cytosol | 2.7.7.23 | glmU [PP_5411] | -
UAGCVT: UDP-N-acetylglucosamine 1-carboxyvinyltransferase | Phosphoenolpyruvate + UDP-N-acetyl-D-glucosamine -> Phosphate + UDP-N-acetyl-3-O-(1-carboxyvinyl)-D-glucosamine | cytosol | 2.5.1.7 | murA [PP_0964] | -
UAPGR: UDP-N-acetylenolpyruvoylglucosamine reductase | H+ + NADPH + UDP-N-acetyl-3-O-(1-carboxyvinyl)-D-glucosamine -> NADP+ + UDP-N-acetylmuramate | cytosol | 1.3.1.98 | murB [PP_1904] | -
PGAMT: Phosphoglucosamine mutase | D-Glucosamine 1-phosphate <-> D-Glucosamine 6-phosphate | cytosol | 5.4.2.10 | glmM [PP_4716] | -

Genes: glmU, glmM, murA, murB